Cardiolipin Biosynthesis CL(8:0/12:0/i-21:0/i-21:0) (SMP0305394)

Organism: Mus musculus
Category: Metabolite Pathway / Metabolic

Description:
Cardiolipin (CL) is an important component of the inner mitochondrial membrane where it constitutes about 20% of the total lipid composition. It is essential for the optimal function of numerous enzymes that are involved in mitochondrial energy metabolism (Wikipedia). Cardiolipin biosynthesis occurs mainly in the mitochondria, but there also exists an alternative synthesis route for CDP-diacylglycerol that takes place in the endoplasmic reticulum. This second route may supplement this pathway. All membrane-localized enzymes are coloured dark green in the image. First, dihydroxyacetone phosphate (or glycerone phosphate) from glycolysis is used by the cytosolic enzyme glycerol-3-phosphate dehydrogenase [NAD(+)] to synthesize sn-glycerol 3-phosphate. Second, the mitochondrial outer membrane enzyme glycerol-3-phosphate acyltransferase esterifies an acyl-group to the sn-1 position of sn-glycerol 3-phosphate to form 1-acyl-sn-glycerol 3-phosphate (lysophosphatidic acid or LPA). Third, the enzyme 1-acyl-sn-glycerol-3-phosphate acyltransferase converts LPA into phosphatidic acid (PA or 1,2-diacyl-sn-glycerol 3-phosphate) by esterifying an acyl-group to the sn-2 position of the glycerol backbone. PA is then transferred to the inner mitochondrial membrane to continue cardiolipin synthesis. Fourth, magnesium-dependent phosphatidate cytidylyltransferase catalyzes the conversion of PA into CDP-diacylglycerol. Fifth, CDP-diacylglycerol--glycerol-3-phosphate 3-phosphatidyltransferase synthesizes phosphatidylglycerophosphate (PGP). Sixth, phosphatidylglycerophosphatase and protein-tyrosine phosphatase dephosphorylates PGP to form phosphatidylglycerol (PG). Last, cardiolipin synthase catalyzes the synthesis of cardiolipin by transferring a phosphatidyl group from a second CDP-diacylglycerol to PG. It requires a divalent metal cation cofactor.

Reactions among these elements:
1. Dihydroxyacetone phosphate + NADH => Glycerol 3-phosphate + NAD; enzyme: Glycerol-3-phosphate dehydrogenase [NAD(+)], cytoplasmic (Gpd1)
2. Octanoyl-CoA + Glycerol 3-phosphate => Coenzyme A + LysoPA(8:0/0:0); enzyme: Glycerol-3-phosphate acyltransferase (Gpam)
3. LysoPA(8:0/0:0) + Lauroyl-CoA => Coenzyme A + PA(8:0/12:0); enzyme: 1-Acyl-sn-glycerol-3-phosphate acyltransferase epsilon

Proteins:
Glycerol-3-phosphate dehydrogenase [NAD(+)], cytoplasmic (Gpd1, P13707); Glycerol-3-phosphate dehydrogenase [NAD(+)], cytoplasmic (Gpd1, Q5DTS5); 1-Acyl-sn-glycerol-3-phosphate acyltransferase epsilon (Agpat5, Q9D1E8); 1-acyl-sn-glycerol-3-phosphate acyltransferase epsilon (Agpat5, Q8CGN6); Phosphatidate cytidylyltransferase 2 (Cds2, Q99L43); Phosphatidate cytidylyltransferase 2 (Cds2, Q6NSU1); CDP-diacylglycerol--glycerol-3-phosphate 3-phosphatidyltransferase, mitochondrial (Pgs1, Q8BHF7); CDP-diacylglycerol--glycerol-3-phosphate 3-phosphatidyltransferase, mitochondrial (Pgs1, Q8R4R7); Phosphatidylglycerophosphatase and protein-tyrosine phosphatase 1 (Ptpmt1, Q66GT5); Phosphatidylglycerophosphatase and protein-tyrosine phosphatase 1 (Ptpmt1, Q9D622); Glycerol-3-phosphate acyltransferase; Cardiolipin synthase

Genes in the diagram:
Gpam, Crls1

Metabolites:
CDP-DG(i-21:0/i-21:0); Coenzyme A; Cytidine monophosphate; Cytidine triphosphate; Dihydroxyacetone phosphate; Glycerol 3-phosphate; Hydrogen Ion; Lauroyl-CoA; LysoPA(8:0/0:0); NAD; NADH; Octanoyl-CoA; PA(8:0/12:0); PG(16:0/16:0); Phosphate; Pyrophosphate; Water

References:
PMID 3027100, PMID 3755721, PMID 3015943, PMID 1721057, PMID 16682971, PMID 16141072